# Cardiolipin Biosynthesis CL(a-13:0/a-15:0/i-15:0/16:0) (SMP0412452)

Organism: Mus musculus
Category: Metabolite Pathway / Metabolic

## Reactions among these elements
1. Dihydroxyacetone phosphate + NADH => Glycerol 3-phosphate + NAD; enzyme: Glycerol-3-phosphate dehydrogenase [NAD(+)], cytoplasmic (Gpd1)
2. Anteisotridecanoyl-CoA + Glycerol 3-phosphate => Coenzyme A + LysoPA(a-13:0/0:0); enzyme: Glycerol-3-phosphate acyltransferase
3. LysoPA(a-13:0/0:0) + Anteisopentadecanoyl-CoA => PA(a-13:0/a-15:0) + Coenzyme A; enzyme: 1-Acyl-sn-glycerol-3-phosphate acyltransferase epsilon
4. Cytidine triphosphate + PA(a-13:0/a-15:0) => Pyrophosphate + CDP-DG(a-13:0/a-15:0); enzyme: Phosphatidate cytidylyltransferase 2
5. CDP-DG(a-13:0/a-15:0) + Glycerol 3-phosphate => PGP(a-13:0/a-15:0) + Cytidine monophosphate; enzyme: CDP-diacylglycerol--glycerol-3-phosphate 3-phosphatidyltransferase, mitochondrial

## Proteins
Glycerol-3-phosphate dehydrogenase [NAD(+)], cytoplasmic (Gpd1, P13707); Glycerol-3-phosphate dehydrogenase [NAD(+)], cytoplasmic (Gpd1, Q5DTS5); 1-Acyl-sn-glycerol-3-phosphate acyltransferase epsilon (Agpat5, Q9D1E8); 1-acyl-sn-glycerol-3-phosphate acyltransferase epsilon (Agpat5, Q8CGN6); Phosphatidate cytidylyltransferase 2 (Cds2, Q99L43); Phosphatidate cytidylyltransferase 2 (Cds2, Q6NSU1); CDP-diacylglycerol--glycerol-3-phosphate 3-phosphatidyltransferase, mitochondrial (Pgs1, Q8BHF7); CDP-diacylglycerol--glycerol-3-phosphate 3-phosphatidyltransferase, mitochondrial (Pgs1, Q8R4R7); Phosphatidylglycerophosphatase and protein-tyrosine phosphatase 1 (Ptpmt1, Q66GT5); Phosphatidylglycerophosphatase and protein-tyrosine phosphatase 1 (Ptpmt1, Q9D622); Glycerol-3-phosphate acyltransferase; Cardiolipin synthase

## Genes in the diagram
Gpam, Crls1

## Metabolites
Anteisopentadecanoyl-CoA; Anteisotridecanoyl-CoA; CDP-DG(a-13:0/a-15:0); Coenzyme A; Cytidine monophosphate; Cytidine triphosphate; Dihydroxyacetone phosphate; Glycerol 3-phosphate; Hydrogen Ion; LysoPA(a-13:0/0:0); NAD; NADH; PA(a-13:0/a-15:0); PG(16:0/16:0); PGP(a-13:0/a-15:0); Phosphate; Pyrophosphate; Water

## Summary
Cardiolipin (CL) is an important component of the inner mitochondrial membrane where it constitutes about 20% of the total lipid composition. It is essential for the optimal function of numerous enzymes that are involved in mitochondrial energy metabolism (Wikipedia). Cardiolipin biosynthesis occurs mainly in the mitochondria, but there also exists an alternative synthesis route for CDP-diacylglycerol that takes place in the endoplasmic reticulum. This second route may supplement this pathway. All membrane-localized enzymes are coloured dark green in the image. First, dihydroxyacetone phosphate (or glycerone phosphate) from glycolysis is used by the cytosolic enzyme glycerol-3-phosphate dehydrogenase [NAD(+)] to synthesize sn-glycerol 3-phosphate. Second, the mitochondrial outer membrane enzyme glycerol-3-phosphate acyltransferase esterifies an acyl-group to the sn-1 position of sn-glycerol 3-phosphate to form 1-acyl-sn-glycerol 3-phosphate (lysophosphatidic acid or LPA). Third, the enzyme 1-acyl-sn-glycerol-3-phosphate acyltransferase converts LPA into phosphatidic acid (PA or 1,2-diacyl-sn-glycerol 3-phosphate) by esterifying an acyl-group to the sn-2 position of the glycerol backbone. PA is then transferred to the inner mitochondrial membrane to continue cardiolipin synthesis. Fourth, magnesium-dependent phosphatidate cytidylyltransferase catalyzes the conversion of PA into CDP-diacylglycerol. Fifth, CDP-diacylglycerol--glycerol-3-phosphate 3-phosphatidyltransferase synthesizes phosphatidylglycerophosphate (PGP). Sixth, phosphatidylglycerophosphatase and protein-tyrosine phosphatase dephosphorylates PGP to form phosphatidylglycerol (PG). Last, cardiolipin synthase catalyzes the synthesis of cardiolipin by transferring a phosphatidyl group from a second CDP-diacylglycerol to PG. It requires a divalent metal cation cofactor.

## References
PMID 3027100, PMID 3755721, PMID 3015943, PMID 1721057, PMID 16682971, PMID 16141072